1911679.3 (emmamglass/ProbioticsAndWomensHealth): Propanoate metabolism
Organism: Veillonella infantium
10 reactions and 16 genes.
The model file names no subsystems; reactions are grouped by the subsystem or pathway that their identifiers have in BiGG, VMH, KEGG or MetaCyc, so a group may be only a fragment of its pathway.
The model names genes by KEGG entries, such as vdn:NCTC11831_01758. These are probably homologs, not this organism's own genes.

reaction | equation | compartment | EC | gene rule | PMID
Propane-1,2-Diol Hydro-Lyase | (2S)-propane-1,2-diol -> Propanal + H2O | cytosol | 4.2.1.28 | vdn:NCTC11831_01758 or vdn:NCTC11831_01759 or vdn:NCTC11831_01757 | -
Propane-1,3-diol:NAD+ 1-oxidoreductase | NADH + H+ + Propanal <-> Optal + NAD | cytosol | 1.1.1.1, 1.1.1.202 | yel:LC20_02023 or vdn:NCTC11831_01739 | -
R02528 | NADPH + H+ + 2-Oxopropanal <-> Acetol + NADP | cytosol | 1.1.1.- | vpr:Vpar_1645 | -
ATP:propanoate phosphotransferase | Propionate + ATP <-> ADP + Propionyl phosphate | cytosol | 2.7.2.1, 2.7.2.15 | vdn:NCTC11831_00645 or achr:C2U31_11105 | -
PTAALT-RXN | Propionyl-CoA + Phosphate <-> Propionyl phosphate + CoA | cytosol | 2.3.1.-, 2.3.1.222, 2.3.1.8 | rtg:NCTC13098_06494 or vdn:NCTC11831_01744 or vat:B7L28_08835 | -
Propanoate:CoA ligase (ADP-forming) | Propionate + ATP + CoA <-> ADP + Phosphate + Propionyl-CoA | cytosol | 6.2.1.13 | mez:Mtc_1391 | -
2-Oxobutanoate formate lyase | 2-Oxobutyrate + CoA <-> Formate + Propionyl-CoA | cytosol | 2.3.1.-, 2.3.1.54 | vdn:NCTC11831_00242 or vat:B7L28_01095 | -
Propane-1,2-diol:NAD+ oxidoreductase | 1,2-Propanediol + NAD <-> L-Lactaldehyde + NADH + H+ | cytosol | 1.1.1.77 | vdn:NCTC11831_01936 | -
2-Hydroxybutyrate:NAD+ oxidoreductase | 2-Hydroxybutyrate + NAD <-> NADH + H+ + 2-Oxobutyrate | cytosol | 1.1.1.27 | vdn:NCTC11831_01442 | -
3-Oxopropanoate:Nadp+ Oxidoreductase (Coa-Malonylating) | NADP + CoA + 3-Oxopropanoate <-> NADPH + H+ + Malonyl-CoA | cytosol | 1.2.1.-, 1.2.1.18, 1.2.1.75 | - | -

Genes: vdn:NCTC11831_01758, vdn:NCTC11831_01759, vdn:NCTC11831_01757, vpr:Vpar_1645, rtg:NCTC13098_06494, vdn:NCTC11831_01744, vat:B7L28_08835, vdn:NCTC11831_00645, achr:C2U31_11105, vdn:NCTC11831_00242, vat:B7L28_01095, yel:LC20_02023, vdn:NCTC11831_01739, mez:Mtc_1391, vdn:NCTC11831_01936, vdn:NCTC11831_01442